One subsystem of 895 (emmaatlls/git_repository_emma), a genome-scale metabolic model of an organism or community that the file does not name: 22 reactions and 26 genes.
The model file names no subsystems; reactions are grouped by the subsystem or pathway that their identifiers have in BiGG, VMH, KEGG or MetaCyc, so a group may be only a fragment of its pathway.

1. Aldehyde dehydrogenase  indole 3 acetaldehyde  NADP, EC 1.2.1.5
   H2O + Indole 3 acetaldehyde + NADP+ => 2 H+ + Indole 3 acetate + NADPH  (cytosol)
   Genes: OKGECE_03295

2. Amidase, EC 3.5.1.11, 3.5.1.4
   H2O + 2 Phenylacetamide => Ammonium + Phenylacetic acid  (cytosol)
   Genes: OKGECE_03507

3. 3-deoxy-D-arabino-heptulosonate 7-phosphate synthetase, EC 2.5.1.54
   D-Erythrose 4-phosphate + H2O + Phosphoenolpyruvate => 2-Dehydro-3-deoxy-D-arabino-heptonate 7-phosphate + Phosphate  (cytosol)
   Genes: OKGECE_01786

4. 3-dehydroquinate synthase, EC 4.2.3.4
   2-Dehydro-3-deoxy-D-arabino-heptonate 7-phosphate => 3-Dehydroquinate + Phosphate  (cytosol)
   Genes: OKGECE_01040 or OKGECE_01041

5. 3-dehydroquinate dehydratase, irreversible, EC 4.2.1.10
   3-Dehydroquinate => 3-Dehydroshikimate + H2O  (cytosol)
   Genes: OKGECE_01878 or OKGECE_02484

6. Shikimate dehydrogenase, EC 1.1.1.25, 1.1.1.282
   3-Dehydroshikimate + H+ + NADPH <=> NADP+ + Shikimate  (cytosol)
   Genes: OKGECE_02194 or OKGECE_03004 or OKGECE_03005

7. Shikimate kinase, EC 2.7.1.71
   ATP + Shikimate => ADP + H+ + Shikimate 5-phosphate  (cytosol)
   Genes: OKGECE_01041

8. 3-phosphoshikimate 1-carboxyvinyltransferase, EC 2.5.1.19
   Phosphoenolpyruvate + Shikimate 5-phosphate <=> 5-O-(1-Carboxyvinyl)-3-phosphoshikimate + Phosphate  (cytosol)
   Genes: OKGECE_02381

9. Chorismate synthase, EC 4.2.3.5
   5-O-(1-Carboxyvinyl)-3-phosphoshikimate => Chorismate + Phosphate  (cytosol)
   Genes: OKGECE_03701

10. Anthranilate synthase, EC 4.1.3.27
   Chorismate + L-Glutamine => Anthranilate + L-Glutamate + H+ + Pyruvate  (cytosol)
   Genes: OKGECE_01452 or OKGECE_01454 or (OKGECE_01452 and OKGECE_01454)

11. Anthranilate phosphoribosyltransferase, EC 2.4.2.18
   Anthranilate + 5-Phospho-alpha-D-ribose 1-diphosphate => Diphosphate + N-(5-Phospho-D-ribosyl)anthranilate  (cytosol)
   Genes: OKGECE_01455

12. Phosphoribosylanthranilate isomerase (irreversible), EC 5.3.1.24
   N-(5-Phospho-D-ribosyl)anthranilate => 1-(2-Carboxyphenylamino)-1-deoxy-D-ribulose 5-phosphate  (cytosol)
   Genes: OKGECE_01019 or OKGECE_03093

13. Indole-3-glycerol-phosphate synthase, EC 4.1.1.48
   1-(2-Carboxyphenylamino)-1-deoxy-D-ribulose 5-phosphate + H+ => C'-(3-Indolyl)-glycerol 3-phosphate + CO2 + H2O  (cytosol)
   Genes: OKGECE_01456

14. Tryptophan synthase (indoleglycerol phosphate), EC 4.2.1.20
   C'-(3-Indolyl)-glycerol 3-phosphate + L-Serine => Glyceraldehyde 3-phosphate + H2O + L-Tryptophan  (cytosol)
   Genes: OKGECE_01016 or OKGECE_01018 or (OKGECE_01016 and OKGECE_01018)

15. Tryptophan synthase (indoleglycerol phosphate), EC 4.1.2.8, 4.2.1.20
   C'-(3-Indolyl)-glycerol 3-phosphate => Glyceraldehyde 3-phosphate + Indole  (cytosol)
   Genes: OKGECE_01016 or (OKGECE_01016 and OKGECE_01018)

16. Tryptophan synthase (indole), EC 4.2.1.122, 4.2.1.20
   Indole + L-Serine => H2O + L-Tryptophan  (cytosol)
   Genes: OKGECE_01018 or (OKGECE_01016 and OKGECE_01018)

17. Phenylalanine transaminase, EC 2.6.1.1, 2.6.1.5, 2.6.1.57, 2.6.1.9
   2-Oxoglutarate + L-Phenylalanine <=> L-Glutamate + Phenylpyruvate  (cytosol)
   Genes: OKGECE_00822 or OKGECE_02976 or OKGECE_03541

18. Tyrosine transaminase, EC 2.6.1.1, 2.6.1.5, 2.6.1.57, 2.6.1.9
   2-Oxoglutarate + L-Tyrosine <=> 3-(4-Hydroxyphenyl)pyruvate + L-Glutamate  (cytosol)
   Genes: OKGECE_00822 or OKGECE_02976 or OKGECE_03541

19. Tyrosine transaminase  irreversible, EC 2.6.1.1, 2.6.1.5, 2.6.1.57, 2.6.1.9
   3-(4-Hydroxyphenyl)pyruvate + L-Glutamate => 2-Oxoglutarate + L-Tyrosine  (cytosol)
   Genes: OKGECE_03541

20. Chorismate mutase, EC 5.4.99.5
   Chorismate => Prephenate  (cytosol)
   Genes: OKGECE_03422 or OKGECE_03689

21. Prephenate dehydrogenase, EC 1.3.1.12
   NAD+ + Prephenate => 3-(4-Hydroxyphenyl)pyruvate + CO2 + NADH  (cytosol)
   Genes: OKGECE_02381 or OKGECE_02977 or OKGECE_03422

22. Prephenate dehydratase, EC 4.2.1.51, 4.2.1.91
   H+ + Prephenate => CO2 + H2O + Phenylpyruvate  (cytosol)
   Genes: OKGECE_03689

Genes: OKGECE_03295, OKGECE_03507, OKGECE_01455, OKGECE_01452, OKGECE_01454, OKGECE_03422, OKGECE_03689, OKGECE_03701, OKGECE_01786, OKGECE_01040, OKGECE_01041, OKGECE_01878, OKGECE_02484, OKGECE_01456, OKGECE_00822, OKGECE_02976, OKGECE_03541, OKGECE_02381, OKGECE_02977, OKGECE_01019, OKGECE_03093, OKGECE_02194, OKGECE_03004, OKGECE_03005, OKGECE_01016, OKGECE_01018

Subsystem: Tyrosine, Tryptophan, and Phenylalanine Metabolism